Organism: Rattus norvegicus
Category: Metabolic

## Description
A triglyceride (TG, triacylglycerol, TAG, or triacylglyceride) is an ester derived from glycerol and three fatty acids. Triglycerides are the main constituents of body fat in humans and other animals, as well as vegetable fat. They are also present in the blood to enable the bidirectional transference of adipose fat and blood glucose from the liver, and are a major component of human skin oils (Wikipedia). De novo biosynthesis of triglycerides is also known as the phosphatidic acid pathway, and it is mainly associated with the liver and adipose tissue. All membrane-localized enzymes are coloured dark green in the image. First, dihydroxyacetone phosphate (or glycerone phosphate) from glycolysis is used by the cytosolic enzyme glycerol-3-phosphate dehydrogenase [NAD(+)] to synthesize sn-glycerol 3-phosphate. Second, the mitochondrial outer membrane enzyme glycerol-3-phosphate acyltransferase esterifies an acyl-group to the sn-1 position of sn-glycerol 3-phosphate to form 1-acyl-sn-glycerol 3-phosphate (lysophosphatidic acid or LPA). The next three steps are localized to the endoplasmic reticulum membrane. The enzyme 1-acyl-sn-glycerol-3-phosphate acyltransferase converts LPA into phosphatidic acid (1,2-diacyl-sn-glycerol 3-phosphate) by esterifying an acyl-group to the sn-2 position of the glycerol backbone. Next, magnesium-dependent phosphatidate phosphatase catalyzes the conversion of phosphatidic acid into diacylglycerol. Last, the enzyme diacylglycerol O-acyltransferase synthesizes triacylglycerol from diacylglycerol and a fatty acyl-CoA.

## Steps
1. NADH + Dihydroxyacetone phosphate + Hydrogen Ion => NAD + Glycerol 3-phosphate; enzyme: Glycerol-3-phosphate dehydrogenase [NAD(+)], cytoplasmic (Gpd1l)
2. Palmityl-CoA + Glycerol 3-phosphate => Coenzyme A + LPA(16:0/0:0); enzyme: Glycerol-3-phosphate acyltransferase 2, mitochondrial (Gpat2)
3. Transport: LPA(16:0/0:0) [Mitochondrial Outer Membrane] => LPA(16:0/0:0) [Endoplasmic Reticulum Membrane]
4. alpha-Linolenoyl-CoA + LPA(16:0/0:0) => Coenzyme A + PA(16:0/18:3(9Z,12Z,15Z)); enzyme: 1-acylglycerol-3-phosphate O-acyltransferase 1
5. Water + PA(16:0/18:3(9Z,12Z,15Z)) => DG(16:0/18:3(9Z,12Z,15Z)/0:0) + Phosphate; enzyme: Lipin 2
6. DG(16:0/18:3(9Z,12Z,15Z)/0:0) + Meadoyl-CoA => Coenzyme A + TG(16:0/18:3(9Z,12Z,15Z)/20:3(5Z,8Z,11Z)); enzyme: Diacylglycerol O-acyltransferase (Dgat1)

## Linked pathways
Glycolysis via Dihydroxyacetone phosphate

## Proteins
Glycerol-3-phosphate dehydrogenase [NAD(+)] (Gpd1l, D3ZAP9); Glycerol-3-phosphate acyltransferase 2, mitochondrial (Gpat2, D3ZI76); 1-acylglycerol-3-phosphate O-acyltransferase 1; Lipin 2; Diacylglycerol O-acyltransferase 1 (Dgat1, Q9ERM3)

## Metabolites
Coenzyme A; DG(16:0/18:3(9Z,12Z,15Z)/0:0); Dihydroxyacetone phosphate; Glycerol 3-phosphate; Hydrogen Ion; LPA(16:0/0:0); Meadoyl-CoA; NAD; NADH; PA(16:0/18:3(9Z,12Z,15Z)); Palmityl-CoA; Phosphate; TG(16:0/18:3(9Z,12Z,15Z)/20:3(5Z,8Z,11Z)); Water; alpha-Linolenoyl-CoA

Pathway: De Novo Triacylglycerol Biosynthesis TG(16:0/18:3(9Z,12Z,15Z)/20:3(5Z,8Z,11Z)) (SMP0089300, PW090320)